Cardiolipin Biosynthesis CL(12:0/14:0/i-19:0/20:0) (PW191948)

Organism: Homo sapiens
Category: Metabolic

Summary:
Cardiolipin (CL) is an important component of the inner mitochondrial membrane where it constitutes about 20% of the total lipid composition. It is essential for the optimal function of numerous enzymes that are involved in mitochondrial energy metabolism (Wikipedia). Cardiolipin biosynthesis occurs mainly in the mitochondria, but there also exists an alternative synthesis route for CDP-diacylglycerol that takes place in the endoplasmic reticulum. This second route may supplement this pathway. All membrane-localized enzymes are coloured dark green in the image. First, dihydroxyacetone phosphate (or glycerone phosphate) from glycolysis is used by the cytosolic enzyme glycerol-3-phosphate dehydrogenase [NAD(+)] to synthesize sn-glycerol 3-phosphate. Second, the mitochondrial outer membrane enzyme glycerol-3-phosphate acyltransferase esterifies an acyl-group to the sn-1 position of sn-glycerol 3-phosphate to form 1-acyl-sn-glycerol 3-phosphate (lysophosphatidic acid or LPA). Third, the enzyme 1-acyl-sn-glycerol-3-phosphate acyltransferase converts LPA into phosphatidic acid (PA or 1,2-diacyl-sn-glycerol 3-phosphate) by esterifying an acyl-group to the sn-2 position of the glycerol backbone. PA is then transferred to the inner mitochondrial membrane to continue cardiolipin synthesis. Fourth, magnesium-dependent phosphatidate cytidylyltransferase catalyzes the conversion of PA into CDP-diacylglycerol. Fifth, CDP-diacylglycerol--glycerol-3-phosphate 3-phosphatidyltransferase synthesizes phosphatidylglycerophosphate (PGP). Sixth, phosphatidylglycerophosphatase and protein-tyrosine phosphatase dephosphorylates PGP to form phosphatidylglycerol (PG). Last, cardiolipin synthase catalyzes the synthesis of cardiolipin by transferring a phosphatidyl group from a second CDP-diacylglycerol to PG. It requires a divalent metal cation cofactor.

References:
PMID 16678169, PMID 21173190, PMID 22409430, PMID 18238778, PMID 16460752